Transport, Outer Membrane Porin in an organism or community that the file does not name
Subsystem of S_salivarius (behzadk/ParaGEM), a genome-scale metabolic model of an organism or community that the file does not name. It holds 25 reactions and 1 gene.
The model file names no subsystems; reactions are grouped by the subsystem or pathway that their identifiers have in BiGG, VMH, KEGG or MetaCyc, so a group may be only a fragment of its pathway.

reaction | equation | compartment | EC | gene rule | PMID
4PEPTtex: LalaDgluMdapDala (pentapeptide) transport via diffusion (extracellular to periplasm) | L-alanine-D-glutamate-meso-2,6-diaminoheptanedioate-D-alanine [extracellular space] <-> L-alanine-D-glutamate-meso-2,6-diaminoheptanedioate-D-alanine [periplasm] | several | - | - | -
ADEtex: Adenine transport via diffusion (extracellular to periplasm) | Adenine [extracellular space] <-> Adenine [periplasm] | several | - | - | -
ANHGMtex: GlcNAc-anhMurNAc transport via diffusion (extracellular to periplasm) | N-Acetyl-D-glucosamine(anhydrous)N-Acetylmuramic acid [extracellular space] <-> N-Acetyl-D-glucosamine(anhydrous)N-Acetylmuramic acid [periplasm] | several | - | - | -
ARGtex: L-arginine transport via diffusion (extracellular to periplasm) | L-Arginine [extracellular space] <-> L-Arginine [periplasm] | several | - | - | -
CD2tex: Cadmium (Cd+2) transport via diffusion (extracellular to periplasm) | Cadmium [extracellular space] <-> Cadmium [periplasm] | several | - | - | -
CLtex: Chloride (Cl-1) transport via diffusion (extracellular to periplasm) | Chloride [extracellular space] <-> Chloride [periplasm] | several | - | - | -
COBALT2tex: Cobalt (Co+2) transport via diffusion (extracellular to periplasm) | Co2+ [extracellular space] <-> Co2+ [periplasm] | several | - | - | -
CRNtex: L-carnitine transport via diffusion (extracellular to periplasm) | L-Carnitine [extracellular space] <-> L-Carnitine [periplasm] | several | - | - | -
CU2tex: Copper (Cu+2) transport via diffusion (extracellular to periplasm) | Cu2+ [extracellular space] <-> Cu2+ [periplasm] | several | - | - | -
DARBtex: D-arabinose transport via diffusion (extracellular to periplasm) | D Arabinose [extracellular space] <-> D Arabinose [periplasm] | several | - | DSM20560_00223 | -
FE2tex: Iron (II) transport via diffusion (extracellular to periplasm) | Fe2+ [extracellular space] <-> Fe2+ [periplasm] | several | - | - | -
G3PGtex: Glycerophoglycerol transport via diffusion (extracellular to periplasm) | Glycerophosphoglycerol [extracellular space] <-> Glycerophosphoglycerol [periplasm] | several | - | - | -
H2Otex: H2O transport via diffusion (extracellular to periplasm) | H2O [extracellular space] <-> H2O [periplasm] | several | - | none (spontaneous) | -
HIStex: L-histidine transport via diffusion (extracellular to periplasm) | L-Histidine [extracellular space] <-> L-Histidine [periplasm] | several | - | - | -
MELIBtex: Melibiose transport via diffusion (extracellular to periplasm) | Melibiose [extracellular space] <-> Melibiose [periplasm] | several | - | - | -
MG2tex: Magnesium (Mg+2) transport via diffusion (extracellular to periplasm) | Magnesium [extracellular space] <-> Magnesium [periplasm] | several | - | - | -
MMETtex: S-methyl-L-methionine transport via diffusion (extracellular to periplasm) | S-Methyl-L-methionine [extracellular space] <-> S-Methyl-L-methionine [periplasm] | several | - | - | -
MNtex: Manganese (Mn+2) transport via diffusion (extracellular to periplasm) | Mn2+ [extracellular space] <-> Mn2+ [periplasm] | several | - | - | -
NH4tex: Ammonia transport via diffusion (extracellular to periplasm) | Ammonium [extracellular space] <-> Ammonium [periplasm] | several | - | none (spontaneous) | -
NO2tex: Nitrite transport via diffusion (extracellular to periplasm) | Nitrite [extracellular space] <-> Nitrite [periplasm] | several | - | - | -
SERtex: L-serine transport via diffusion (extracellular to periplasm) | L-Serine [extracellular space] <-> L-Serine [periplasm] | several | - | - | -
SO4tex: Sulfate transport via diffusion (extracellular to periplasm) | Sulfate [extracellular space] <-> Sulfate [periplasm] | several | - | - | -
SUCRtex: Sucrose transport transport via diffusion (extracellular to periplasm) | Sucrose [extracellular space] <-> Sucrose [periplasm] | several | - | - | -
SUCtpp: Sucrose transport via permease | Sucrose [periplasm] -> Sucrose [cytosol] | several | - | - | -
THRtex: L-threonine transport via diffusion (extracellular to periplasm) | L-Threonine [extracellular space] <-> L-Threonine [periplasm] | several | - | - | -